Metabolic pathways - Bordetella bronchiseptica S798 (part 8 of 8)
KEGG pathway bbx01100
Organism: Bordetella bronchiseptica S798 (Prokaryotes > Bacteria > Betaproteobacteria > Bordetella)
Projected from a reference pathway through KEGG orthologs, so not all of it need apply to this organism.

## Further reactions
* sn-Glycerol 3-phosphate <=> Glycerol. ATP + Glycerol <=> ADP + sn-Glycerol 3-phosphate (R00847, EC 2.7.1.30). Catalysed by glycerol kinase: glpK (BBS798_4219).
* sn-Glycerol 3-phosphate <=> Glycerone phosphate. sn-Glycerol 3-phosphate + FAD <=> Glycerone phosphate + FADH2 (R00848, EC 1.1.5.3). Catalysed by glycerol-3-phosphate dehydrogenase: BBS798_2890.
* sn-Glycerol 3-phosphate <=> 1-Acyl-sn-glycerol 3-phosphate. Acyl phosphate + sn-Glycerol 3-phosphate <=> 1-Acyl-sn-glycerol 3-phosphate + Orthophosphate (R12241, EC 2.3.1.275). Catalysed by acyl phosphate:glycerol-3-phosphate acyltransferase: BBS798_2851.
* 1,2-Diacyl-sn-glycerol <=> Phosphatidate. ATP + 1,2-Diacyl-sn-glycerol <=> ADP + Phosphatidate (R02240, EC 2.7.1.107). Catalysed by diacylglycerol kinase (ATP): dgkA (BBS798_0931).
* CDP-diacylglycerol <=> Phosphatidylglycerophosphate. CDP-diacylglycerol + sn-Glycerol 3-phosphate <=> CMP + Phosphatidylglycerophosphate (R01801, EC 2.7.8.5). Catalysed by CDP-diacylglycerol---glycerol-3-phosphate 3-phosphatidyltransferase: pgsA (BBS798_3174).
* Phosphatidylglycerophosphate <=> Phosphatidylglycerol. Phosphatidylglycerophosphate + H2O <=> Phosphatidylglycerol + Orthophosphate (R02029, EC 3.1.3.27). Catalysed by phosphatidylglycerophosphatase A: BBS798_0927.
* Cardiolipin <=> Phosphatidylglycerol. 2 Phosphatidylglycerol <=> Cardiolipin + Glycerol (R07390, EC 2.7.8.-). Catalysed by cardiolipin synthase A/B: BBS798_1870.
* D-Glucose 6-phosphate <=> D-Fructose 6-phosphate (R00771, EC 5.3.1.9). Catalysed by glucose-6-phosphate isomerase: pgi.
* D-Ornithine <=> 5-Amino-2-oxopentanoic acid. D-Ornithine + 2-Oxo acid <=> 5-Amino-2-oxopentanoic acid + D-Amino acid (R02459, EC 2.6.1.21). Catalysed by D-alanine transaminase: BBS798_0166, BBS798_0328.
* Glutathione <=> Cys-Gly. Glutathione + H2O <=> Cys-Gly + L-Glutamate (R00494, EC 3.4.19.13). Catalysed by gamma-glutamyltranspeptidase / glutathione hydrolase: BBS798_1557, BBS798_2347, BBS798_3757, ggt (BBS798_3843), BBS798_4001, BBS798_4021.
* Cys-Gly <=> Glycine + L-Cysteine. Cys-Gly + H2O <=> L-Cysteine + Glycine (R00899, EC 3.4.11.1, 3.4.11.2). Catalysed by leucyl aminopeptidase: pepA (BBS798_3516); aminopeptidase N: pepN (BBS798_1831).
* Glutathione <=> (5-L-Glutamyl)-L-amino acid. Glutathione + L-Amino acid <=> Cys-Gly + (5-L-Glutamyl)-L-amino acid (R01262, EC 2.3.2.2). Catalysed by gamma-glutamyltranspeptidase / glutathione hydrolase: BBS798_1557, BBS798_2347, BBS798_3757, ggt, BBS798_4001, BBS798_4021.
* Glutathione <=> R-S-Glutathione. RX + Glutathione <=> Halide + R-S-Glutathione (R03522, EC 2.5.1.18). Catalysed by glutathione S-transferase: BBS798_0074, BBS798_0439, BBS798_0495, gst (BBS798_0651), BBS798_1349, BBS798_1853, gst (BBS798_2574), gst (BBS798_2732).
* R-S-Glutathione <=> R-S-Cysteinylglycine. R-S-Glutathione + H2O <=> R-S-Cysteinylglycine + L-Glutamate (R03916, EC 2.3.2.2). Catalysed by gamma-glutamyltranspeptidase / glutathione hydrolase: BBS798_1557, BBS798_2347, BBS798_3757, ggt, BBS798_4001, BBS798_4021.
* R-S-Cysteinylglycine <=> S-Substituted L-cysteine. R-S-Cysteinylglycine + H2O <=> S-Substituted L-cysteine + Glycine (R04951, EC 3.4.11.1, 3.4.11.2). Catalysed by leucyl aminopeptidase: pepA; aminopeptidase N: pepN.
* Glutathione disulfide <=> Glutathione. 2 Glutathione + NADP+ <=> Glutathione disulfide + NADPH + H+ (R00115, EC 1.8.1.7). Catalysed by glutathione reductase (NADPH): gor (BBS798_2263).
* Glutathione <=> 5-Oxoproline + Cys-Gly. Glutathione <=> Cys-Gly + 5-Oxoproline (R11861, EC 4.3.2.7). Catalysed by glutathione-specific gamma-glutamylcyclotransferase: BBS798_3834, BBS798_3960.
* Glutathione disulfide <=> Glutathione. Hydrogen peroxide + 2 Glutathione <=> Glutathione disulfide + 2 H2O (R00274, EC 1.11.1.9). Catalysed by glutathione peroxidase: BBS798_2716.
* Glutathione disulfide <=> Glutathione. 2 Glutathione + ROOH <=> Glutathione disulfide + H2O + ROH (R12578, EC 1.11.1.27). Catalysed by glutathione-dependent peroxiredoxin: BBS798_2841; glutaredoxin/glutathione-dependent peroxiredoxin: BBS798_1296.
* Tetrathionate <=> Thiosulfate. Tetrathionate + 2 e- <=> 2 Thiosulfate (R10150). Catalysed by tetrathionate reductase subunit A: ttrA (BBS798_1205); tetrathionate reductase subunit B: ttrB (BBS798_1207); tetrathionate reductase subunit C: ttrC (BBS798_1206).
* L-Fuculose 1-phosphate <=> Glycerone phosphate. L-Fuculose 1-phosphate <=> Glycerone phosphate + (S)-Lactaldehyde (R02262, EC 4.1.2.17). Catalysed by L-fuculose-phosphate aldolase: BBS798_2908.
* Nitroalkane <=> Nitrite. Ethylnitronate + Oxygen + Reduced FMN <=> Acetaldehyde + Nitrite + FMN + H2O (R00025, EC 1.13.12.16). Catalysed by nitronate monooxygenase: BBS798_1221, BBS798_4363.
* Peptide <=> L-Proline. Peptide + H2O <=> L-Proline + Peptide (R00135, EC 3.4.11.5). Catalysed by proline iminopeptidase: BBS798_0502.
* (R)-Malate <=> Pyruvate. (R)-Malate + NAD+ <=> Pyruvate + CO2 + NADH + H+ (R00215, EC 1.1.1.83). Catalysed by tartrate dehydrogenase/decarboxylase / D-malate dehydrogenase: BBS798_1787, BBS798_4316.
* 4-Carboxy-4-hydroxy-2-oxoadipate <=> Oxaloacetate. 4-Carboxy-4-hydroxy-2-oxoadipate <=> Oxaloacetate + Pyruvate (R00350, EC 4.1.3.17). Catalysed by 4-hydroxy-4-methyl-2-oxoglutarate aldolase: BBS798_1218, BBS798_4555.
* L-Asparagine <=> L-Aspartate. L-Asparagine + H2O <=> L-Aspartate + Ammonia (R00485, EC 3.5.1.1). Catalysed by L-asparaginase: ansB (BBS798_0006); L-asparaginase / beta-aspartyl-peptidase: BBS798_3494.
* Formamide <=> Ammonia. Formamide + H2O <=> Formate + Ammonia (R00524, EC 3.5.1.49). Catalysed by formamidase: fmdA (BBS798_1367).
* Nitrile <=> Ammonia. Nitrile + 2 H2O <=> Carboxylate + Ammonia (R00540, EC 3.5.5.1). Catalysed by nitrilase: BBS798_1084.
* L-Asparagine <=> L-Aspartate. ATP + L-Aspartate + L-Glutamine + H2O <=> AMP + Diphosphate + L-Asparagine + L-Glutamate (R00578, EC 6.3.5.4). Catalysed by asparagine synthase (glutamine-hydrolysing): BBS798_0122, wbmI (BBS798_0135), wbmC (BBS798_0141), BBS798_0853.
* ITP <=> IMP. ITP + H2O <=> IMP + Diphosphate (R00720, EC 3.6.1.66). Catalysed by XTP/dITP diphosphohydrolase: BBS798_2785.
* ITP <=> IDP. ATP + IDP <=> ADP + ITP (R00722, EC 2.7.4.6). Catalysed by nucleoside-diphosphate kinase: ndk.
* Ethanol <=> Acetaldehyde. Ethanol + NAD+ <=> Acetaldehyde + NADH + H+ (R00754, EC 1.1.1.1). Catalysed by S-(hydroxymethyl)glutathione dehydrogenase / alcohol dehydrogenase: adhI.
* ADP-ribose <=> D-Ribose 5-phosphate. ADP-ribose + H2O <=> AMP + D-Ribose 5-phosphate (R01054, EC 3.6.1.13, 3.6.1.-). Catalysed by ADP-ribose diphosphatase: BBS798_3129.
* O-Acetyl-L-homoserine <=> L-Homocysteine. O-Acetyl-L-homoserine + Hydrogen sulfide <=> L-Homocysteine + Acetate (R01287, EC 2.5.1.49). Catalysed by O-acetylhomoserine (thiol)-lyase: metY, BBS798_1878.
* Acyl-[acyl-carrier protein] <=> trans-2,3-Dehydroacyl-[acyl-carrier protein]. Acyl-[acyl-carrier protein] + NADP+ <=> trans-2,3-Dehydroacyl-[acyl-carrier protein] + NADPH + H+ (R01404, EC 1.3.1.10). Catalysed by enoyl-[acyl-carrier protein] reductase I: fabI.
* Cob(I)alamin <=> Cobamide coenzyme. ATP + Cob(I)alamin <=> Triphosphate + Cobamide coenzyme (R01492, EC 2.5.1.17). Catalysed by cob(I)alamin adenosyltransferase: BBS798_0173.
* Deoxycytidine <=> dCMP. dCMP + H2O <=> Deoxycytidine + Orthophosphate (R01664, EC 3.1.3.5). Catalysed by 5'-nucleotidase: BBS798_0429; 5'/3'-nucleotidase: surE.
* Pyridoxal <=> Pyridoxamine. Pyridoxamine + H2O + Oxygen <=> Pyridoxal + Ammonia + Hydrogen peroxide (R01710, EC 1.4.3.5). Catalysed by pyridoxamine 5'-phosphate oxidase: pdxH.
* Pyridoxal <=> Pyridoxine. Pyridoxine + Oxygen <=> Pyridoxal + Hydrogen peroxide (R01711, EC 1.4.3.5). Catalysed by pyridoxamine 5'-phosphate oxidase: pdxH.
* (R)-S-Lactoylglutathione <=> (R)-Lactate. (R)-S-Lactoylglutathione + H2O <=> Glutathione + (R)-Lactate (R01736, EC 3.1.2.6). Catalysed by hydroxyacylglutathione hydrolase: gloB (BBS798_4058).
* 2-Keto-D-gluconic acid <=> D-Gluconic acid. D-Gluconic acid + FAD <=> 2-Keto-D-gluconic acid + FADH2 (R01741, EC 1.1.99.3). Catalysed by gluconate 2-dehydrogenase alpha chain: BBS798_1437; gluconate 2-dehydrogenase gamma chain: BBS798_1436.
* O-Acetyl-L-homoserine <=> L-Homoserine. Acetyl-CoA + L-Homoserine <=> CoA + O-Acetyl-L-homoserine (R01776, EC 2.3.1.31). Catalysed by homoserine O-acetyltransferase/O-succinyltransferase: metX.
* O-Acetyl-L-homoserine <=> L-Homocysteine. O-Acetyl-L-homoserine + Thiosulfate + Thioredoxin + H+ <=> L-Homocysteine + Sulfite + Thioredoxin disulfide + Acetate (R02026). Catalysed by O-acetylhomoserine (thiol)-lyase: metY, BBS798_1878.
* Imidazole-4-acetaldehyde <=> Imidazole-4-acetate. Imidazole-4-acetaldehyde + NAD+ + H2O <=> Imidazole-4-acetate + NADH + H+ (R04065, EC 1.2.1.3). Catalysed by aldehyde dehydrogenase (NAD+): BBS798_0625, BBS798_0722, BBS798_4743.
* Nicotinamide-beta-riboside <=> Nicotinamide D-ribonucleotide. Nicotinamide D-ribonucleotide + H2O <=> Nicotinamide-beta-riboside + Orthophosphate (R02323, EC 3.1.3.5). Catalysed by 5'-nucleotidase: BBS798_0429; 5'/3'-nucleotidase: surE.
* Nicotinamide D-ribonucleotide <=> NAD+. NAD+ + H2O <=> AMP + Nicotinamide D-ribonucleotide (R00103, EC 3.6.1.22). Catalysed by NAD+ diphosphatase: nudC.
* Nicotinamide D-ribonucleotide <=> NAD+. ATP + Nicotinamide D-ribonucleotide <=> Diphosphate + NAD+ (R00137, EC 2.7.7.18). Catalysed by nicotinate-nucleotide adenylyltransferase: nadD.
* Nicotinamide D-ribonucleotide <=> Nicotinate D-ribonucleotide. Nicotinamide D-ribonucleotide + H2O <=> Nicotinate D-ribonucleotide + Ammonia (R02322, EC 3.5.1.42). Catalysed by nicotinamide-nucleotide amidase: BBS798_0928.
* Deoxyuridine <=> dUMP. dUMP + H2O <=> Deoxyuridine + Orthophosphate (R02102, EC 3.1.3.5). Catalysed by 5'-nucleotidase: BBS798_0429; 5'/3'-nucleotidase: surE.
* (R)-Lactaldehyde <=> Methylglyoxal. (R)-Lactaldehyde + NAD+ <=> Methylglyoxal + NADH + H+ (R02527, EC 1.1.1.79). Catalysed by glyoxylate/hydroxypyruvate reductase: BBS798_0421, BBS798_1775.
* (R)-S-Lactoylglutathione <=> Methylglyoxal. (R)-S-Lactoylglutathione <=> Glutathione + Methylglyoxal (R02530, EC 4.4.1.5). Catalysed by lactoylglutathione lyase: gloA (BBS798_3887).
* beta-D-Fructose 6-phosphate <=> alpha-D-Glucose 6-phosphate. alpha-D-Glucose 6-phosphate <=> beta-D-Fructose 6-phosphate (R02740, EC 5.3.1.9). Catalysed by glucose-6-phosphate isomerase: pgi.
* 3-Oxoacyl-[acyl-carrier protein] <=> (3R)-3-Hydroxyacyl-[acyl-carrier protein]. (3R)-3-Hydroxyacyl-[acyl-carrier protein] + NADP+ <=> 3-Oxoacyl-[acyl-carrier protein] + NADPH + H+ (R02767, EC 1.1.1.100). Catalysed by 3-oxoacyl-[acyl-carrier protein] reductase: fabG, BBS798_0412, BBS798_0587, BBS798_1113, BBS798_1161, BBS798_2297, BBS798_3102, BBS798_3441, BBS798_3647, BBS798_3928, BBS798_3963, BBS798_4462, BBS798_4556.
* (3R)-3-Hydroxyacyl-[acyl-carrier protein] <=> trans-2,3-Dehydroacyl-[acyl-carrier protein]. (3R)-3-Hydroxyacyl-[acyl-carrier protein] <=> trans-2,3-Dehydroacyl-[acyl-carrier protein] + H2O (R10208, EC 4.2.1.59). Catalysed by 3-hydroxyacyl-[acyl-carrier-protein] dehydratase: fabZ.
* UDP-N-acetylmuramoyl-L-alanine <=> UDP-N-acetylmuramoyl-L-alanyl-D-glutamate. ATP + UDP-N-acetylmuramoyl-L-alanine + D-Glutamate <=> ADP + Orthophosphate + UDP-N-acetylmuramoyl-L-alanyl-D-glutamate (R02783, EC 6.3.2.9). Catalysed by UDP-N-acetylmuramoylalanine--D-glutamate ligase: murD (BBS798_3978).
* UDPMurNAc(oyl-L-Ala-D-gamma-Glu-L-Lys-D-Ala-D-Ala) <=> MurAc(oyl-L-Ala-D-gamma-Glu-L-Lys-D-Ala-D-Ala)-diphospho-undecaprenol. UDPMurNAc(oyl-L-Ala-D-gamma-Glu-L-Lys-D-Ala-D-Ala) + di-trans,poly-cis-Undecaprenyl phosphate <=> UMP + MurAc(oyl-L-Ala-D-gamma-Glu-L-Lys-D-Ala-D-Ala)-diphospho-undecaprenol (R05629, EC 2.7.8.13). Catalysed by phospho-N-acetylmuramoyl-pentapeptide-transferase: mraY.
* MurAc(oyl-L-Ala-D-gamma-Glu-L-Lys-D-Ala-D-Ala)-diphospho-undecaprenol <=> Undecaprenyl-diphospho-N-acetylmuramoyl-(N-acetylglucosamine)-L-alanyl-gamma-D-glutamyl-L-lysyl-D-alanyl-D-alanine. MurAc(oyl-L-Ala-D-gamma-Glu-L-Lys-D-Ala-D-Ala)-diphospho-undecaprenol + UDP-N-acetyl-alpha-D-glucosamine <=> Undecaprenyl-diphospho-N-acetylmuramoyl-(N-acetylglucosamine)-L-alanyl-gamma-D-glutamyl-L-lysyl-D-alanyl-D-alanine + UDP (R05662, EC 2.4.1.227). Catalysed by UDP-N-acetylglucosamine--N-acetylmuramyl-(pentapeptide) pyrophosphoryl-undecaprenol N-acetylglucosamine transferase: murG.
* XTP <=> Xanthosine 5'-phosphate. XTP + H2O <=> Xanthosine 5'-phosphate + Diphosphate (R02720, EC 3.6.1.66). Catalysed by XTP/dITP diphosphohydrolase: BBS798_2785.
* Pantetheine <=> Pantetheine 4'-phosphate. ATP + Pantetheine <=> ADP + Pantetheine 4'-phosphate (R02971, EC 2.7.1.33). Catalysed by type III pantothenate kinase: baf.
* 3-Mercaptolactate <=> Mercaptopyruvate. 3-Mercaptolactate + NAD+ <=> Mercaptopyruvate + NADH + H+ (R03104, EC 1.1.1.27). Catalysed by L-lactate dehydrogenase: ldh.
* UDP-N-acetylmuramoyl-L-alanine <=> UDP-N-acetylmuramate. ATP + UDP-N-acetylmuramate + L-Alanine <=> ADP + Orthophosphate + UDP-N-acetylmuramoyl-L-alanine (R03193, EC 6.3.2.8). Catalysed by UDP-N-acetylmuramate--alanine ligase: murC (BBS798_3975).
* 4-Trimethylammoniobutanal <=> 4-Trimethylammoniobutanoate. 4-Trimethylammoniobutanal + NAD+ + H2O <=> 4-Trimethylammoniobutanoate + NADH + H+ (R03283, EC 1.2.1.3). Catalysed by aldehyde dehydrogenase (NAD+): BBS798_0625, BBS798_0722, BBS798_4743.
* 3-(2,3-Dihydroxyphenyl)propanoate <=> 2-Hydroxy-6-oxonona-2,4-diene-1,9-dioate. 3-(2,3-Dihydroxyphenyl)propanoate + Oxygen <=> 2-Hydroxy-6-oxonona-2,4-diene-1,9-dioate (R04376, EC 1.13.11.16). Catalysed by 2,3-dihydroxyphenylpropionate 1,2-dioxygenase: BBS798_3921.
* 2-Carboxy-2,5-dihydro-5-oxofuran-2-acetate <=> 2-Oxo-2,3-dihydrofuran-5-acetate. 2-Carboxy-2,5-dihydro-5-oxofuran-2-acetate <=> 2-Oxo-2,3-dihydrofuran-5-acetate + CO2 (R03470, EC 4.1.1.44). Catalysed by 4-carboxymuconolactone decarboxylase: BBS798_0947, BBS798_1043, pcaC (BBS798_3864).
* 3'-AMP <=> Adenosine. 3'-AMP + H2O <=> Adenosine + Orthophosphate (R01562, EC 3.1.3.6). Catalysed by 5'/3'-nucleotidase: surE.
* 3'-UMP <=> Uridine. 3'-UMP + H2O <=> Uridine + Orthophosphate (R01877, EC 3.1.3.6). Catalysed by 5'/3'-nucleotidase: surE.
* Carbamate <=> Carbamoyl phosphate. ATP + Carbamate <=> ADP + Carbamoyl phosphate (R01395, EC 6.3.5.5). Catalysed by carbamoyl-phosphate synthase large subunit: carB; carbamoyl-phosphate synthase small subunit: carA.
* Hydrogen selenide <=> Selenophosphoric acid. ATP + Hydrogen selenide + H2O <=> AMP + Selenophosphoric acid + Orthophosphate (R03595, EC 2.7.9.3). Catalysed by selenide, water dikinase: selD (BBS798_4515).
* Selenophosphoric acid <=> L-Selenocysteinyl-tRNA(Sec). L-Seryl-tRNA(Sec) + Selenophosphoric acid <=> L-Selenocysteinyl-tRNA(Sec) + Orthophosphate (R08219, EC 2.9.1.1). Catalysed by L-seryl-tRNA(Ser) seleniumtransferase: selA (BBS798_0631).
* Glutaminyl-tRNA <=> L-Glutamine. ATP + L-Glutamine + tRNA(Gln) <=> AMP + Diphosphate + Glutaminyl-tRNA (R03652, EC 6.1.1.18). Catalysed by glutaminyl-tRNA synthetase: glnS (BBS798_3806).
* Glutaminyl-tRNA <=> L-Glutamyl-tRNA(Gln). Glutaminyl-tRNA + L-Glutamate + Orthophosphate + ADP <=> L-Glutamyl-tRNA(Gln) + L-Glutamine + ATP + H2O (R03905, EC 6.3.5.7). Catalysed by aspartyl-tRNA(Asn)/glutamyl-tRNA(Gln) amidotransferase subunit A: BBS798_0401, BBS798_1187, BBS798_2827, gatA (BBS798_4308), BBS798_4350; aspartyl-tRNA(Asn)/glutamyl-tRNA(Gln) amidotransferase subunit B: gatB (BBS798_4309); aspartyl-tRNA(Asn)/glutamyl-tRNA(Gln) amidotransferase subunit C: gatC (BBS798_4307).
* 3'-CMP <=> Cytidine. 3'-CMP + H2O <=> Cytidine + Orthophosphate (R02370, EC 3.1.3.6). Catalysed by 5'/3'-nucleotidase: surE.
* 3-Hydroxyisovaleryl-CoA <=> 3-Methylcrotonyl-CoA. 3-Hydroxyisovaleryl-CoA <=> 3-Methylcrotonyl-CoA + H2O (R04137, EC 4.2.1.17). Catalysed by enoyl-CoA hydratase: BBS798_4390; 3-hydroxyacyl-CoA dehydrogenase / enoyl-CoA hydratase / 3-hydroxybutyryl-CoA epimerase: BBS798_1695.
* (2S,3S)-3-Hydroxy-2-methylbutanoyl-CoA <=> 2-Methylacetoacetyl-CoA. (2S,3S)-3-Hydroxy-2-methylbutanoyl-CoA + NAD+ <=> 2-Methylacetoacetyl-CoA + NADH + H+ (R04203, EC 1.1.1.35). Catalysed by 3-hydroxyacyl-CoA dehydrogenase / enoyl-CoA hydratase / 3-hydroxybutyryl-CoA epimerase: BBS798_1695.
* (2S,3S)-3-Hydroxy-2-methylbutanoyl-CoA <=> 2-Methylbut-2-enoyl-CoA. (2S,3S)-3-Hydroxy-2-methylbutanoyl-CoA <=> 2-Methylbut-2-enoyl-CoA + H2O (R04204, EC 4.2.1.17). Catalysed by enoyl-CoA hydratase: BBS798_4390; 3-hydroxyacyl-CoA dehydrogenase / enoyl-CoA hydratase / 3-hydroxybutyryl-CoA epimerase: BBS798_1695.
* 2-Methylbut-2-enoyl-CoA <=> (S)-2-Methylbutanoyl-CoA. (S)-2-Methylbutanoyl-CoA + Acceptor <=> 2-Methylbut-2-enoyl-CoA + Reduced acceptor (R03172, EC 1.3.8.7). Catalysed by acyl-CoA dehydrogenase: BBS798_0555, BBS798_0565, BBS798_0593, BBS798_1066, BBS798_1233, BBS798_2105, BBS798_2963, BBS798_4191, BBS798_4478.
* 2-Pyrone-4,6-dicarboxylate <=> (1E)-4-Oxobut-1-ene-1,2,4-tricarboxylate. 2-Pyrone-4,6-dicarboxylate + H2O <=> (1E)-4-Oxobut-1-ene-1,2,4-tricarboxylate (R04277, EC 3.1.1.57). Catalysed by 2-pyrone-4,6-dicarboxylate lactonase: BBS798_2187.
* O-1-Alk-1-enyl-2-acyl-sn-glycero-3-phosphoethanolamine <=> 1-Alkenyl-2-acylglycerol. O-1-Alk-1-enyl-2-acyl-sn-glycero-3-phosphoethanolamine + H2O <=> 1-Alkenyl-2-acylglycerol + Ethanolamine phosphate (R07381, EC 3.1.4.3). Catalysed by phospholipase C: BBS798_3238.
* 4-Carboxy-4-hydroxy-2-oxoadipate <=> (1E)-4-Oxobut-1-ene-1,2,4-tricarboxylate. 4-Carboxy-4-hydroxy-2-oxoadipate <=> (1E)-4-Oxobut-1-ene-1,2,4-tricarboxylate + H2O (R04478, EC 4.2.1.83). Catalysed by 4-oxalomesaconate hydratase: BBS798_1219.
* 3-(3-Hydroxyphenyl)propanoic acid <=> 3-(2,3-Dihydroxyphenyl)propanoate. 3-(3-Hydroxyphenyl)propanoic acid + Oxygen + NADH + H+ <=> 3-(2,3-Dihydroxyphenyl)propanoate + H2O + NAD+ (R06786, EC 1.14.13.127). Catalysed by 3-(3-hydroxy-phenyl)propionate hydroxylase: BBS798_0868.
* Phenylpropanoate <=> cis-3-(Carboxy-ethyl)-3,5-cyclo-hexadiene-1,2-diol. Phenylpropanoate + Oxygen + NADH + H+ <=> cis-3-(Carboxy-ethyl)-3,5-cyclo-hexadiene-1,2-diol + NAD+ (R06782, EC 1.14.12.19). Catalysed by 3-phenylpropionate/trans-cinnamate dioxygenase ferredoxin reductase component: BBS798_0273, BBS798_1075, BBS798_1540, BBS798_2987; 3-phenylpropionate/trans-cinnamate dioxygenase ferredoxin component: BBS798_0274.
* 5-Hydroxyindoleacetaldehyde <=> 5-Hydroxyindoleacetate. 5-Hydroxyindoleacetaldehyde + NAD+ + H2O <=> 5-Hydroxyindoleacetate + H+ + NADH (R04903, EC 1.2.1.3). Catalysed by aldehyde dehydrogenase (NAD+): BBS798_0625, BBS798_0722, BBS798_4743.
* L-Selenocystathionine <=> Selenohomocysteine. L-Selenocystathionine + H2O <=> Selenohomocysteine + Ammonia + Pyruvate (R04941, EC 4.4.1.13). Catalysed by cysteine-S-conjugate beta-lyase: metC.
* Selenohomocysteine <=> L-Selenomethionine. Selenohomocysteine + 5-Methyltetrahydropteroyltri-L-glutamate <=> L-Selenomethionine + Tetrahydropteroyltri-L-glutamate (R09365, EC 2.1.1.13, 2.1.1.14). Catalysed by 5-methyltetrahydrofolate--homocysteine methyltransferase: metH; 5-methyltetrahydropteroyltriglutamate--homocysteine methyltransferase: metE.
* L-Selenomethionine <=> Selenomethionyl-tRNA(Met). ATP + L-Selenomethionine + tRNA(Met) <=> AMP + Diphosphate + Selenomethionyl-tRNA(Met) (R04773, EC 6.1.1.10). Catalysed by methionyl-tRNA synthetase: metG (BBS798_0813).
* Guanosine 3'-phosphate <=> Guanosine. Guanosine 3'-phosphate + H2O <=> Guanosine + Orthophosphate (R02148, EC 3.1.3.6). Catalysed by 5'/3'-nucleotidase: surE.
* trans-3-Chloroacrylic acid <=> trans-3-Chloroallyl aldehyde. trans-3-Chloroallyl aldehyde + H2O <=> trans-3-Chloroacrylic acid + 2 H+ (R05237, EC 1.2.1.3). Catalysed by aldehyde dehydrogenase (NAD+): BBS798_0625, BBS798_0722, BBS798_4743.
* trans-3-Chloroallyl aldehyde <=> trans-3-Chloro-2-propene-1-ol. trans-3-Chloro-2-propene-1-ol + NAD+ <=> trans-3-Chloroallyl aldehyde + NADH + H+ (R05233, EC 1.1.1.1). Catalysed by S-(hydroxymethyl)glutathione dehydrogenase / alcohol dehydrogenase: adhI.
* cis-3-Chloroacrylic acid <=> cis-3-Chloroallyl aldehyde. cis-3-Chloroallyl aldehyde + H2O <=> cis-3-Chloroacrylic acid + 2 H+ (R05238, EC 1.2.1.3). Catalysed by aldehyde dehydrogenase (NAD+): BBS798_0625, BBS798_0722, BBS798_4743.
* cis-3-Chloroallyl aldehyde <=> cis-3-Chloro-2-propene-1-ol. cis-3-Chloro-2-propene-1-ol + NAD+ <=> cis-3-Chloroallyl aldehyde + NADH + H+ (R05234, EC 1.1.1.1). Catalysed by S-(hydroxymethyl)glutathione dehydrogenase / alcohol dehydrogenase: adhI.
* Chloroacetic acid <=> Chloroacetaldehyde. Chloroacetaldehyde + NAD+ + H2O <=> Chloroacetic acid + NADH + H+ (R05286, EC 1.2.1.3). Catalysed by aldehyde dehydrogenase (NAD+): BBS798_0625, BBS798_0722, BBS798_4743.
* Chloroacetic acid <=> Glycolate. Chloroacetic acid + H2O <=> Glycolate + Hydrochloric acid (R05287, EC 3.8.1.2). Catalysed by 2-haloacid dehalogenase: BBS798_1748, BBS798_4453.
* 2-Chloromaleylacetate <=> 2-Maleylacetate. 2-Chloromaleylacetate + NADH <=> 2-Maleylacetate + NAD+ + Cl- (R05355, EC 1.3.1.32). Catalysed by maleylacetate reductase: BBS798_2621.
* Fluorene <=> Fluoren-9-ol. Fluorene + Oxygen + NADH + H+ <=> Fluoren-9-ol + NAD+ + H2O (R05422, EC 1.14.12.12, 1.14.12.-). Catalysed by naphthalene 1,2-dioxygenase ferredoxin component: ndoA.
* cis-2-Chloro-4-carboxymethylenebut-2-en-1,4-olide <=> 2-Chloromaleylacetate. cis-2-Chloro-4-carboxymethylenebut-2-en-1,4-olide + H2O <=> 2-Chloromaleylacetate (R05511, EC 3.1.1.45). Catalysed by carboxymethylenebutenolidase: BBS798_1294, BBS798_2533, BBS798_3069.
* 4-Chlorocatechol <=> 5-Chloro-2-hydroxymuconic semialdehyde. 4-Chlorocatechol + Oxygen <=> 5-Chloro-2-hydroxymuconic semialdehyde (R05406, EC 1.13.11.2). Catalysed by catechol 2,3-dioxygenase: BBS798_4547.
* L-Allothreonine <=> Glycine. L-Allothreonine <=> Glycine + Acetaldehyde (R06171, EC 4.1.2.48). Catalysed by threonine aldolase: ltaE.
* (R,R)-Tartaric acid <=> 2-Hydroxy-3-oxosuccinate. (R,R)-Tartaric acid + NAD+ <=> 2-Hydroxy-3-oxosuccinate + NADH + H+ (R06180, EC 1.1.1.93). Catalysed by tartrate dehydrogenase/decarboxylase / D-malate dehydrogenase: BBS798_1787, BBS798_4316.
* Anthracene <=> Anthracene-cis-1,2-dihydrodiol. Anthracene + Oxygen + NADH + H+ <=> Anthracene-cis-1,2-dihydrodiol + NAD+ (R07704, EC 1.14.12.12). Catalysed by naphthalene 1,2-dioxygenase ferredoxin component: ndoA.
* (R)-Lipoate <=> Lipoyl-AMP. ATP + (R)-Lipoate <=> Diphosphate + Lipoyl-AMP (R07770, EC 6.3.1.20). Catalysed by lipoate---protein ligase: BBS798_2720.
* 2-Fluorobenzoate <=> 2-Fluorocyclohexadiene-cis,cis-1,2-diol-1-carboxylate. 2-Fluorobenzoate + NADH + H+ + Oxygen <=> 2-Fluorocyclohexadiene-cis,cis-1,2-diol-1-carboxylate + NAD+ (R08100, EC 1.14.12.10). Catalysed by benzoate/toluate 1,2-dioxygenase reductase component: BBS798_0705.
* 3-Fluorobenzoate <=> 5-Fluorocyclohexadiene-cis,cis-1,2-diol-1-carboxylate. 3-Fluorobenzoate + NADH + H+ + Oxygen <=> 5-Fluorocyclohexadiene-cis,cis-1,2-diol-1-carboxylate + NAD+ (R08109, EC 1.14.12.10). Catalysed by benzoate/toluate 1,2-dioxygenase reductase component: BBS798_0705.
* 4-Fluoromuconolactone <=> 2-Maleylacetate. 4-Fluoromuconolactone + H2O <=> 2-Maleylacetate + Hydrofluoric acid (R08121, EC 3.1.1.45). Catalysed by carboxymethylenebutenolidase: BBS798_1294, BBS798_2533, BBS798_3069.
* 4-Fluorobenzoate <=> 4-Fluorocyclohexadiene-cis,cis-1,2-diol-1-carboxylate. 4-Fluorobenzoate + NADH + H+ + Oxygen <=> 4-Fluorocyclohexadiene-cis,cis-1,2-diol-1-carboxylate + NAD+ (R08110, EC 1.14.12.10). Catalysed by benzoate/toluate 1,2-dioxygenase reductase component: BBS798_0705.
* Biotin sulfoxide <=> Biotin. Biotin sulfoxide + NADPH + H+ <=> Biotin + NADP+ + H2O (R10127, EC 1.-.-.-). Catalysed by biotin/methionine sulfoxide reductase: bisC (BBS798_1504), BBS798_4587.
* 2-Furoyl-CoA <=> S-(5-Hydroxy-2-furoyl)-CoA. 2-Furoyl-CoA + Acceptor + H2O <=> S-(5-Hydroxy-2-furoyl)-CoA + Reduced acceptor (R02987, EC 1.3.99.8). Catalysed by 2-furoyl-CoA dehydrogenase 2Fe-2S iron sulfur subunit: BBS798_0387.
* (S)-2-Aminobutanoate <=> 2-Oxobutanoate. (S)-2-Aminobutanoate + 2-Oxoglutarate <=> 2-Oxobutanoate + L-Glutamate (R10991, EC 2.6.1.42). Catalysed by branched-chain amino acid aminotransferase: BBS798_3572, ilvE.
* (S)-2-Aminobutanoate <=> gamma-L-Glutamyl-L-2-aminobutyrate. ATP + L-Glutamate + (S)-2-Aminobutanoate <=> ADP + Orthophosphate + gamma-L-Glutamyl-L-2-aminobutyrate (R10993, EC 6.3.2.2). Catalysed by glutamate---cysteine ligase: gshA.
* gamma-L-Glutamyl-L-2-aminobutyrate <=> Ophthalmate. ATP + gamma-L-Glutamyl-L-2-aminobutyrate + Glycine <=> ADP + Orthophosphate + Ophthalmate (R10994, EC 6.3.2.3). Catalysed by glutathione synthase: gshB.
* (R)-Lipoate <=> Enzyme N6-(lipoyl)lysine. ATP + (R)-Lipoate + [Lipoyl-carrier protein]-L-lysine <=> Protein N6-(lipoyl)lysine + AMP + Diphosphate (R11143, EC 6.3.1.20). Catalysed by lipoate---protein ligase: BBS798_2720.
* Oxamate <=> Oxalate. Oxamate + H2O <=> Oxalate + Ammonia (R11617, EC 3.5.1.126). Catalysed by oxamate amidohydrolase: ggt (BBS798_0952).
* H. pylori KDO2-lipid IVA <=> Stearoyl-KDO2-lipid IVA. Octadecanoyl-[acyl-carrier protein] + H. pylori KDO2-lipid IVA <=> Stearoyl-KDO2-lipid IVA + Acyl-carrier protein (R12193, EC 2.3.1.-). Catalysed by Kdo2-lipid IVA lauroyltransferase/acyltransferase: BBS798_0189, BBS798_0190.
* Acyl-[acyl-carrier protein] <=> Acyl phosphate. Acyl-[acyl-carrier protein] + Orthophosphate <=> Acyl phosphate + Acyl-carrier protein (R12240, EC 2.3.1.274). Catalysed by phosphate acyltransferase: BBS798_3539.
* (R)-Lipoate <=> Lipoylprotein. ATP + (R)-Lipoate + Glycine cleavage system H <=> Lipoylprotein + AMP + Diphosphate (R12433, EC 6.3.1.20). Catalysed by lipoate---protein ligase: BBS798_2720.
* Dihydrolipoate <=> Dihydrolipoyl-AMP. ATP + Dihydrolipoate <=> Dihydrolipoyl-AMP + Diphosphate (R12434). Catalysed by lipoate---protein ligase: BBS798_2720.
* Pre-alcaligin <=> Alcaligin. Pre-alcaligin + ATP <=> Alcaligin + Diphosphate + AMP (R13592, EC 6.3.2.-). Catalysed by alcaligin synthetase: alcC (BBS798_3676).
* D-Cysteate <=> Pyruvate. D-Cysteate + H2O <=> Pyruvate + HSO3- + Ammonia (R13759). Catalysed by L-cysteate sulfo-lyase: BBS798_4322.
* Acyl-[acyl-carrier protein] + Malonyl-[acyl-carrier protein] <=> 3-Oxoacyl-[acyl-carrier protein] + CO2 + Acyl-carrier protein (R02768, EC 2.3.1.179). Catalysed by 3-oxoacyl-[acyl-carrier-protein] synthase II: fabF.

## Other genes on the map
* BBS798_3161: cbb3-type cytochrome c oxidase subunit I [K00404; EC 7.1.1.9]
* BBS798_3160: cbb3-type cytochrome c oxidase subunit II [K00405]
* BBS798_3158: cytochrome C oxidase subunit [K00406]
* BBS798_3159: cytochrome C oxidase subunit [K00407]
* petA (BBS798_4646): ubiquinol-cytochrome C reductase iron-sulfur subunit [K00411; EC 7.1.1.8]
* petB (BBS798_4647): cytochrome B [K00412]
* petC (BBS798_4648): cytochrome C1 precursor [K00413]
* BBS798_4273: hypothetical protein [K00424; EC 7.1.1.7]
* BBS798_2076: fatty acid desaturase [K00507; EC 1.14.19.1]
* atpB (BBS798_4387): F-type H+-transporting ATPase subunit a [K02108]
* atpF (BBS798_4385): F-type H+-transporting ATPase subunit b [K02109]
* atpE (BBS798_4386): F-type H+-transporting ATPase subunit c [K02110]
* atpA (BBS798_4383): F0F1 ATP synthase subunit alpha [K02111; EC 7.1.2.2, 7.2.2.1]
* atpD (BBS798_4381): F0F1 ATP synthase subunit beta [K02112; EC 7.1.2.2, 7.2.2.1]
* atpH (BBS798_4384): F-type H+-transporting ATPase subunit delta [K02113]
* atpC (BBS798_4380): F-type H+-transporting ATPase subunit epsilon [K02114]
* atpG (BBS798_4382): F-type H+-transporting ATPase subunit gamma [K02115]
* ctaD (BBS798_4450): cytochrome c oxidase polypeptide I [K02274; EC 7.1.1.9]
* ctaD (BBS798_4606): cytochrome c oxidase polypeptide I [K02274; EC 7.1.1.9]
* BBS798_4607: bifunctional protein [K02275; EC 7.1.1.9]
* coIII (BBS798_4603): cytochrome c oxidase subunit III [K02276; EC 7.1.1.9]
* cyoC (BBS798_1247): cytochrome O ubiquinol oxidase [K02299]
* rfaC (BBS798_0155): heptosyltransferase [K02841; EC 2.4.99.23]
* waaF (BBS798_3223): heptosyltransferase II [K02843; EC 2.4.99.24]
* BBS798_3702: hypothetical protein [K02847; EC 2.4.99.26]
* ftsI (BBS798_3981): peptidoglycan synthetase precursor [K03587; EC 3.4.16.4]
* mtgA (BBS798_4175): monofunctional biosynthetic peptidoglycan transglycosylase [K03814; EC 2.4.99.28]
* vanB (BBS798_4549): vanillate monooxygenase ferredoxin subunit [K03863]
* ndh (BBS798_0930): NADH dehydrogenase [K03885; EC 1.6.5.9]
* BBS798_0070: penicillin-binding protein 1A [K05366; EC 2.4.99.28, 3.4.16.4]
* mrcA (BBS798_2927): penicillin-binding protein 1A [K05366; EC 2.4.99.28, 3.4.16.4]
* pbp (BBS798_1920): penicillin-binding protein [K05367; EC 2.4.99.28]
* mrdA (BBS798_4303): penicillin-binding protein 2 [K05515; EC 3.4.16.4]
* BBS798_0165: penicillin-binding protein precursor [K07258; EC 3.4.16.4]
* BBS798_1326: D-alanyl-D-alanine carboxypeptidase [K07259; EC 3.4.16.4, 3.4.21.-]
* BBS798_1740: cytochrome c [K08738]
* cyt (BBS798_3993): cytochrome C552 precursor [K08738]
* alcB (BBS798_3675): hydroxyputrescine acyltransferase [K28708; EC 2.3.1.-]

## Modules complete in this genome
* Valine/isoleucine biosynthesis, pyruvate => valine / 2-oxobutanoate => isoleucine (M00019)
* Serine biosynthesis, glycerate-3P => serine (M00020)
* Shikimate pathway, phosphoenolpyruvate + erythrose-4P => chorismate (M00022)
* Tryptophan biosynthesis, chorismate => tryptophan (M00023)
* Phenylalanine biosynthesis, chorismate => phenylpyruvate => phenylalanine (M00024)
* Tyrosine biosynthesis, chorismate => HPP => tyrosine (M00025)
* GABA (gamma-Aminobutyrate) shunt (M00027)
* Histidine biosynthesis, PRPP => histidine (M00026)
* Ornithine biosynthesis, glutamate => ornithine (M00028)
* De novo purine biosynthesis, PRPP + glutamine => IMP (M00048)
* Adenine ribonucleotide biosynthesis, IMP => ADP,ATP (M00049)
* Guanine ribonucleotide biosynthesis, IMP => GDP,GTP (M00050)
* Pyrimidine ribonucleotide biosynthesis, UMP => UDP/UTP,CDP/CTP (M00052)
* Cytochrome c oxidase, cbb3-type (M00156)
* Ectoine biosynthesis, aspartate => ectoine (M00033)
* Deoxyribonucleotide biosynthesis, ADP/GDP/CDP/UDP => dATP/dGTP/dCTP/dUTP (M00053)
* beta-Oxidation, acyl-CoA synthesis (M00086)
* CMP-KDO biosynthesis, ribulose-5P => CMP-KDO (M00063)
* ADP-LDmanHep biosynthesis, sedoheptulose-7P => ADP-LDmanHep (M00064)
* Cytochrome bd ubiquinol oxidase (M00153)
* Tyrosine degradation, tyrosine => homogentisate (M00044)
* NADH:quinone oxidoreductase, prokaryotes (M00144)
* Succinate dehydrogenase, prokaryotes (M00149)
* Citrate cycle, first carbon oxidation, oxaloacetate => 2-oxoglutarate (M00010)
* Citrate cycle, second carbon oxidation, 2-oxoglutarate => oxaloacetate (M00011)
* Glyoxylate cycle (M00012)
* Glycolysis, core module involving three-carbon compounds (M00002)
* Gluconeogenesis, oxaloacetate => fructose-6P (M00003)
* PRPP biosynthesis, ribose-5P => PRPP (M00005)
* Ubiquinone biosynthesis, prokaryotes, chorismate (+ polyprenyl-PP) => ubiquinol (M00117)
* Glutathione biosynthesis, glutamate => glutathione (M00118)
* Pantothenate biosynthesis, valine/L-aspartate => pantothenate (M00119)
* Pentose phosphate pathway, non-oxidative phase, fructose-6P => ribose-5P (M00007)
* Citrate cycle (TCA cycle, Krebs cycle) (M00009)
* Proline biosynthesis, glutamate => proline (M00015)
* Lysine biosynthesis, succinyl-DAP pathway, aspartate => lysine (M00016)
* Threonine biosynthesis, aspartate => homoserine => threonine (M00018)
* Coenzyme A biosynthesis, pantothenate => CoA (M00120)
* Heme biosynthesis, plants and bacteria, glutamate => heme (M00121)
* Biotin biosynthesis, pimeloyl-ACP/CoA => biotin (M00123)
* Homoprotocatechuate degradation, homoprotocatechuate => 2-oxohept-3-enedioate (M00533)
* Cytochrome bc1 complex respiratory unit (M00151)
* Cytochrome c oxidase, prokaryotes (M00155)
* Glycine cleavage system (M00621)
* Nicotinate degradation, nicotinate => fumarate (M00622)
* Isoleucine biosynthesis, threonine => 2-oxobutanoate => isoleucine (M00570)
* Pimeloyl-ACP biosynthesis, BioC-BioH pathway, malonyl-ACP => pimeloyl-ACP (M00572)
* F-type ATPase, prokaryotes and chloroplasts (M00157)
* Phosphate acetyltransferase-acetate kinase pathway, acetyl-CoA => acetate (M00579)
* Leucine biosynthesis, 2-oxoisovalerate => 2-oxoisocaproate (M00432)
* Fatty acid biosynthesis, initiation (M00082)
* Fatty acid biosynthesis, elongation (M00083)
* CAM (Crassulacean acid metabolism), dark (M00168)
* Pyruvate oxidation, pyruvate => acetyl-CoA (M00307)
* beta-Oxidation (M00087)
* Phosphatidylethanolamine (PE) biosynthesis, PA => PS => PE (M00093)
* Arginine biosynthesis, ornithine => arginine (M00844)
* Siroheme biosynthesis, glutamyl-tRNA => siroheme (M00846)
* Lipoic acid biosynthesis, plants and bacteria, octanoyl-ACP => dihydrolipoyl-E2/H (M00881)
* Molybdenum cofactor biosynthesis, GTP => molybdenum cofactor (M00880)
* Pyrimidine deoxyribonucleotide biosynthesis, UDP => dTTP (M00938)
* Proline degradation, proline => glutamate (M00970)
* UDP-GlcNAc biosynthesis, prokaryotes, Fru-6P => UDP-GlcNAc (M00909)
* UDP-MurNAc biosynthesis, Fru-6P => UDP-MurNAc (M00995)
* UDP-GalNAcA biosynthesis, UDP-GlcNAc => UDP-GalNAcA (M01036)
* PreQ1 biosynthesis, GTP => 7-Aminomethyl-7-deazaguanine (M00988)
* UDP-ManNAc3NAcA biosynthesis, UDP-GlcNAc => UDP-ManNAc3NAcA (M01035)
* UDP-MurNAc biosynthesis, anhMurNAc => UDP-MurNAc (M00996)
* Methylcitrate cycle (M00982)

## Related pathways
* Glycolysis / Gluconeogenesis; Citrate cycle (TCA cycle); Pentose phosphate pathway; Pentose and glucuronate interconversions; Fructose and mannose metabolism; Galactose metabolism; Ascorbate and aldarate metabolism; Fatty acid biosynthesis; Fatty acid degradation; Steroid biosynthesis; Ubiquinone and other terpenoid-quinone biosynthesis; Oxidative phosphorylation; Arginine biosynthesis; Purine metabolism; Pyrimidine metabolism; Alanine, aspartate and glutamate metabolism; Glycine, serine and threonine metabolism; Monobactam biosynthesis; Cysteine and methionine metabolism; Valine, leucine and isoleucine degradation; Valine, leucine and isoleucine biosynthesis; Lysine biosynthesis; Lysine degradation; Arginine and proline metabolism; Carbapenem biosynthesis; Histidine metabolism; Tyrosine metabolism; Phenylalanine metabolism; Chlorocyclohexane and chlorobenzene degradation; Benzoate degradation; Fluorobenzoate degradation; Tryptophan metabolism; Phenylalanine, tyrosine and tryptophan biosynthesis; Novobiocin biosynthesis; beta-Alanine metabolism; Taurine and hypotaurine metabolism; Phosphonate and phosphinate metabolism; Selenocompound metabolism; Cyanoamino acid metabolism; D-Amino acid metabolism; Glutathione metabolism; Starch and sucrose metabolism; Amino sugar and nucleotide sugar metabolism; Streptomycin biosynthesis; Polyketide sugar unit biosynthesis; Lipopolysaccharide biosynthesis; O-Antigen nucleotide sugar biosynthesis; Exopolysaccharide biosynthesis; Peptidoglycan biosynthesis; Teichoic acid biosynthesis; Glycerolipid metabolism; Inositol phosphate metabolism; Glycerophospholipid metabolism; alpha-Linolenic acid metabolism; Pyruvate metabolism; Xylene degradation; Toluene degradation; Polycyclic aromatic hydrocarbon degradation; Chloroalkane and chloroalkene degradation; Naphthalene degradation; Aminobenzoate degradation; Glyoxylate and dicarboxylate metabolism; Nitrotoluene degradation; Propanoate metabolism; Ethylbenzene degradation; Styrene degradation; Butanoate metabolism; C5-Branched dibasic acid metabolism; One carbon pool by folate; Methane metabolism; Carbon fixation by Calvin cycle; Other carbon fixation pathways; Thiamine metabolism; Riboflavin metabolism; Vitamin B6 metabolism; Nicotinate and nicotinamide metabolism; Pantothenate and CoA biosynthesis; Biotin metabolism; Lipoic acid metabolism; Folate biosynthesis; Porphyrin metabolism; Terpenoid backbone biosynthesis; Limonene degradation; Carotenoid biosynthesis; Pinene, camphor and geraniol degradation; Nitrogen metabolism; Sulfur metabolism; Caprolactam degradation; Biosynthesis of various antibiotics; Biosynthesis of various plant secondary metabolites; Biosynthesis of unsaturated fatty acids
